B_fragilis_HM_712 (behzadk/ParaGEM): Transport, Outer Membrane Porin
Organism: an organism or community that the file does not name
73 reactions and 6 genes.
The model file names no subsystems; reactions are grouped by the subsystem or pathway that their identifiers have in BiGG, VMH, KEGG or MetaCyc, so a group may be only a fragment of its pathway.

- L-alanine-D-glutamate-meso-2,6-diaminoheptanedioate [extracellular space] ⇌ L-alanine-D-glutamate-meso-2,6-diaminoheptanedioate [periplasm]. LalaDgluMdap (tripeptide) transport via diffusion (extracellular to periplasm), no gene assigned.
- L-alanine-D-glutamate-meso-2,6-diaminoheptanedioate-D-alanine [extracellular space] ⇌ L-alanine-D-glutamate-meso-2,6-diaminoheptanedioate-D-alanine [periplasm]. LalaDgluMdapDala (pentapeptide) transport via diffusion (extracellular to periplasm), no gene assigned.
- 4-Aminobutanoate [extracellular space] ⇌ 4-Aminobutanoate [periplasm]. 4-aminobutyrate transport via diffusion (extracellular to periplasm), no gene assigned.
- Acetate [extracellular space] ⇌ Acetate [periplasm]. Acetate transport via diffusion (extracellular to periplasm), encoded by EIY43447_1 or EIY50504_1.
- Adenine [extracellular space] ⇌ Adenine [periplasm]. Adenine transport via diffusion (extracellular to periplasm), no gene assigned.
- D-Alanyl-D-alanine [extracellular space] ⇌ D-Alanyl-D-alanine [periplasm]. D-alanyl-D-alanine (DalaDala) transport via diffusion (extracellular to periplasm), no gene assigned.
- L-Arginine [extracellular space] ⇌ L-Arginine [periplasm]. L-arginine transport via diffusion (extracellular to periplasm), no gene assigned.
- L-Asparagine [extracellular space] ⇌ L-Asparagine [periplasm]. L-asparagine transport via diffusion (extracellular to periplasm), no gene assigned.
- Butyrate (n-C4:0) [extracellular space] ⇌ Butyrate (n-C4:0) [periplasm]. Butyrate transport via diffusion (extracellular to periplasm), encoded by EIY43447_1 or EIY50504_1.
- Calcium [extracellular space] ⇌ Calcium [periplasm]. Calcium (Ca+2) transport via diffusion (extracellular to periplasm) (EC 3.6.3.8), encoded by EIY43447_1 or EIY50504_1.
- Cadmium [extracellular space] ⇌ Cadmium [periplasm]. Cadmium (Cd+2) transport via diffusion (extracellular to periplasm), encoded by EIY43447_1 or EIY50504_1.
- Cellobiose [extracellular space] ⇌ Cellobiose [periplasm]. Cellobiose transport transport via diffusion extracellular to periplasm, encoded by EIY47362_1.
- Cellobiose [periplasm] → Cellobiose [cytosol]. Cellobiose transport via permease, no gene assigned.
- Chloride [extracellular space] ⇌ Chloride [periplasm]. Chloride (Cl-1) transport via diffusion (extracellular to periplasm), encoded by EIY43447_1 or EIY50504_1.
- CO2 [extracellular space] ⇌ CO2 [periplasm]. CO2 transport via diffusion (extracellular to periplasm), encoded by EIY43447_1 or EIY50504_1.
- Co2+ [extracellular space] ⇌ Co2+ [periplasm]. Cobalt (Co+2) transport via diffusion (extracellular to periplasm), encoded by EIY43447_1 or EIY50504_1.
- Cu2+ [extracellular space] ⇌ Cu2+ [periplasm]. Copper (Cu+2) transport via diffusion (extracellular to periplasm), encoded by EIY43447_1 or EIY50504_1.
- Cytidine [extracellular space] ⇌ Cytidine [periplasm]. Cytidine transport via diffusion (extracellular to periplasm), no gene assigned.
- D-Alanine [extracellular space] ⇌ D-Alanine [periplasm]. D-Alanine transport via diffusion (extracellular to periplasm), no gene assigned.
- D Arabinose [extracellular space] ⇌ D Arabinose [periplasm]. D-arabinose transport via diffusion (extracellular to periplasm), encoded by EIY47362_1.
- Decanoate (n-C10:0) [extracellular space] ⇌ Decanoate (n-C10:0) [periplasm]. Decanoate transport via diffusion (extracellular to periplasm), no gene assigned.
- Deoxyguanosine [extracellular space] ⇌ Deoxyguanosine [periplasm]. Deoxyguanosine transport via diffusion (extracellular to periplasm), no gene assigned.
- Deoxyinosine [extracellular space] ⇌ Deoxyinosine [periplasm]. Deoxyinosine transport via diffusion (extracellular to periplasm), no gene assigned.
- Ethanol [extracellular space] ⇌ Ethanol [periplasm]. Ethanol transport via diffusion (extracellular to periplasm), encoded by EIY43447_1 or EIY50504_1.
- Fe2+ [extracellular space] ⇌ Fe2+ [periplasm]. Iron (II) transport via diffusion (extracellular to periplasm), encoded by EIY43447_1 or EIY50504_1.
- Formate [extracellular space] ⇌ Formate [periplasm]. Formate transport via diffusion (extracellular to periplasm), encoded by EIY43447_1 or EIY50504_1.
- L-Fucose [extracellular space] ⇌ L-Fucose [periplasm]. L-fucose transport via diffusion (extracellular to periplasm), no gene assigned.
- Fumarate [extracellular space] ⇌ Fumarate [periplasm]. Fumarate transport via diffusion (extracellular to periplasm), no gene assigned.
- Sn-Glycero-3-phosphoethanolamine [extracellular space] ⇌ Sn-Glycero-3-phosphoethanolamine [periplasm]. Glycero-3-phosphoethanolamine transport via diffusion (extracellular to periplasm), no gene assigned.
- D-Galactose [extracellular space] ⇌ D-Galactose [periplasm]. D-galactose transport via diffusion (extracellular to periplasm), no gene assigned.
- D-Galacturonate [extracellular space] ⇌ D-Galacturonate [periplasm]. D-galacturonate transport via diffusion (extracellular to periplasm), encoded by EIY43447_1 or EIY50504_1.
- D-Glucuronate [extracellular space] ⇌ D-Glucuronate [periplasm]. D-glucuronat transport via diffusion (extracellular to periplasm), encoded by EIY43447_1 or EIY50504_1.
- L-Glutamine [extracellular space] ⇌ L-Glutamine [periplasm]. L-glutamine transport via diffusion (extracellular to periplasm), no gene assigned.
- Glycerol 3-phosphate [extracellular space] ⇌ Glycerol 3-phosphate [periplasm]. Glycerol-3-phosphate transport via diffusion (extracellular to periplasm), no gene assigned.
- Glycerol [extracellular space] ⇌ Glycerol [periplasm]. Glycerol transport via diffusion (extracellular to periplasm), encoded by EIY43447_1 or EIY50504_1.
- Guanosine [extracellular space] ⇌ Guanosine [periplasm]. Guanosine transport via diffusion (extracellular to periplasm), no gene assigned.
- H2O [extracellular space] ⇌ H2O [periplasm]. H2O transport via diffusion (extracellular to periplasm), encoded by EIY41474_1 or EIY43447_1 or EIY49570_1 or EIY50504_1 (can also be spontaneous).
- Hydrogen sulfide [extracellular space] ⇌ Hydrogen sulfide [periplasm]. H2s transport via diffusion (extracellular to periplasm), no gene assigned.
- H2 [extracellular space] ⇌ H2 [periplasm]. Hydrogen transport via diffusion (extracellular to periplasm), encoded by EIY43447_1 or EIY50504_1.
- H+ [extracellular space] ⇌ H+ [periplasm]. Proton transport via diffusion (extracellular to periplasm), encoded by EIY43447_1 or EIY50504_1.
- Hypoxanthine [extracellular space] ⇌ Hypoxanthine [periplasm]. Hypoxanthine transport via diffusion (extracellular to periplasm), encoded by EIY43447_1 or EIY50504_1.
- Potassium [extracellular space] ⇌ Potassium [periplasm]. Potassium transport via diffusion (extracellular to periplasm), encoded by EIY43447_1 or EIY50504_1.
- Lactose [extracellular space] ⇌ Lactose [periplasm]. Lactose transport via diffusion (extracellular to periplasm), no gene assigned.
- L-Leucine [extracellular space] ⇌ L-Leucine [periplasm]. L-leucine transport via diffusion (extracellular to periplasm), encoded by EIY43447_1 or EIY50504_1.
- L-Malate [extracellular space] ⇌ L-Malate [periplasm]. Malate transport via diffusion (extracellular to periplasm), no gene assigned.
- Melibiose [extracellular space] ⇌ Melibiose [periplasm]. Melibiose transport via diffusion (extracellular to periplasm), no gene assigned.
- Methanol [extracellular space] ⇌ Methanol [periplasm]. Methanol transport via diffusion (extracellular to periplasm), encoded by EIY43447_1 or EIY50504_1.
- L-Methionine Sulfoxide [extracellular space] ⇌ L-Methionine Sulfoxide [periplasm]. L-methionine S-oxide diffusion (extracellular), no gene assigned.
- L-methionine-R-sulfoxide [extracellular space] ⇌ L-methionine-R-sulfoxide [periplasm]. L-methionine R-oxide diffusion (extracellular), no gene assigned.
- Magnesium [extracellular space] ⇌ Magnesium [periplasm]. Magnesium (Mg+2) transport via diffusion (extracellular to periplasm), encoded by EIY43447_1 or EIY50504_1.
- Mn2+ [extracellular space] ⇌ Mn2+ [periplasm]. Manganese (Mn+2) transport via diffusion (extracellular to periplasm), encoded by EIY43447_1 or EIY50504_1.
- Nitrous oxide [extracellular space] ⇌ Nitrous oxide [periplasm]. Nitrious oxide transport via diffusion (extracellular to periplasm), no gene assigned.
- Sodium [extracellular space] ⇌ Sodium [periplasm]. Sodium transport via diffusion (extracellular to periplasm), encoded by EIY43447_1 or EIY50504_1.
- Ammonium [extracellular space] ⇌ Ammonium [periplasm]. Ammonia transport via diffusion (extracellular to periplasm), encoded by EIY43447_1 or EIY50504_1 (can also be spontaneous).
- Nickel [extracellular space] ⇌ Nickel [periplasm]. Nickel transport via diffusion (extracellular to periplasm), encoded by EIY43447_1 or EIY50504_1.
- Nitrite [extracellular space] ⇌ Nitrite [periplasm]. Nitrite transport via diffusion (extracellular to periplasm), encoded by EIY43447_1 or EIY50504_1.
- Nitrate [extracellular space] ⇌ Nitrate [periplasm]. Nitrate transport via diffusion (extracellular to periplasm), encoded by EIY43447_1 or EIY50504_1.
- Octanoate (n-C8:0) [extracellular space] ⇌ Octanoate (n-C8:0) [periplasm]. Octanoate transport via diffusion (extracellular to periplasm), no gene assigned.
- Phosphate [extracellular space] ⇌ Phosphate [periplasm]. Phosphate transport via diffusion (extracellular to periplasm), encoded by EIY43447_1 or EIY50504_1.
- Propionate (n-C3:0) [extracellular space] ⇌ Propionate (n-C3:0) [periplasm]. Propionate transport via diffusion, encoded by EIY43447_1 or EIY50504_1.
- L-Prolinylglycine [extracellular space] ⇌ L-Prolinylglycine [periplasm]. L-Prolinylglycine transport via diffusion (extracellular to periplasm), no gene assigned.
- Pyridoxal [extracellular space] ⇌ Pyridoxal [periplasm]. Pyridoxal transport via diffusion (extracellular), no gene assigned.
- Pyruvate [extracellular space] ⇌ Pyruvate [periplasm]. Pyruvate transport via diffusion (extracellular to periplasm), encoded by EIY43447_1 or EIY50504_1.
- Raffinose [extracellular space] ⇌ Raffinose [periplasm]. Raffinose transport transport via diffusion extracellular to periplasm, encoded by EIY47362_1.
- D-Ribose [extracellular space] ⇌ D-Ribose [periplasm]. Ribose transport via diffusion (extracellular to periplasm), no gene assigned.
- Sulfite [extracellular space] ⇌ Sulfite [periplasm]. Sulfite transport via diffusion (extracellular to periplasm), encoded by EIY43447_1 or EIY50504_1.
- Sulfate [extracellular space] ⇌ Sulfate [periplasm]. Sulfate transport via diffusion (extracellular to periplasm), encoded by EIY43447_1 or EIY50504_1.
- D-tartrate [extracellular space] ⇌ D-tartrate [periplasm]. D-tartrate transport via diffusion (extracellular to periplasm), no gene assigned.
- Urea [extracellular space] ⇌ Urea [periplasm]. Urea transport via diffusion (extracellular to periplasm), encoded by EIY49505_1.
- L-Valine [extracellular space] ⇌ L-Valine [periplasm]. L-valine transport via diffusion (extracellular to periplasm), encoded by EIY43447_1 or EIY50504_1.
- Xanthine [extracellular space] ⇌ Xanthine [periplasm]. Xanthine transport via diffusion (extracellular to periplasm), no gene assigned.
- D-Xylose [extracellular space] ⇌ D-Xylose [periplasm]. D-xylose transport via diffusion (extracellular to periplasm), no gene assigned.
- Zinc [extracellular space] ⇌ Zinc [periplasm]. Zinc (Zn+2) transport via diffusion (extracellular to periplasm), encoded by EIY43447_1 or EIY50504_1.